Path2Models BMID000000141959: Streptomycin biosynthesis
Organism: Hyphomonas neptunium (strain ATCC 15444)
8 reactions and 16 genes.
The model assigns no subsystems; reactions are grouped by the KEGG pathway of their KEGG reaction, so a group may be only a fragment of its pathway. Arrows are two-way because the pipeline did not curate directions.

1. ATP:D-glucose 6-phosphotransferase (MNXR2720_i), EC 2.7.1.1, 2.7.1.2
   H(+) + beta-D-glucose 6-phosphate(2-) + ADP ⇌ ATP + D-glucopyranose  (intracellular)
   Genes: HNE_1741
   KEGG R00299

2. dTDP-6-deoxy-L-talose:NADP+ 4-oxidoreductase (MNXR19172_i), EC 1.1.1.133, 1.1.1.134
   H(+) + dTDP-4-dehydro-6-deoxy-L-mannose(2-) + NADPH ⇌ NADP(+) + dTDP-6-deoxy-beta-L-mannose  (intracellular)
   Genes: HNE_0780 or MetaCyc_GI69_780_MONOMER
   KEGG R02776, R02777

3. dTDP-4-dehydro-6-deoxy-D-glucose 3,5-epimerase (MNXR20325_i), EC 5.1.3.13
   dTDP-4-dehydro-6-deoxy-L-mannose(2-) ⇌ dTDP-4-dehydro-6-deoxy-alpha-D-glucose  (intracellular)
   Genes: HNE_0779 or MetaCyc_GI69_791_MONOMER or MetaCyc_GI69_779_MONOMER
   KEGG R06514

4. dTDPglucose 4,6-hydro-lyase (MNXR5009_i), EC 4.2.1.46
   H2O + dTDP-4-dehydro-6-deoxy-alpha-D-glucose ⇌ dTDP-alpha-D-glucose  (intracellular)
   Genes: HNE_0790 or HNE_2698 or MetaCyc_GI69_790_MONOMER
   KEGG R06513

5. dTTP:alpha-D-glucose-1-phosphate thymidylyltransferase (MNXR31449_i), EC 2.7.7.24, 2.7.7.33
   H(+) + diphosphate(3-) + dTDP-alpha-D-glucose ⇌ H(+) + dTTP(3-) + alpha-D-glucose 1-phosphate(2-)  (intracellular)
   Genes: HNE_0789 or MetaCyc_GI69_789_MONOMER
   KEGG R02328

6. alpha-D-Glucose 1-phosphate 1,6-phosphomutase (MNXR53829_i), EC 5.4.2.2, 5.4.2.5
   beta-D-glucose 6-phosphate(2-) ⇌ alpha-D-glucose 1-phosphate(2-)  (intracellular)
   Genes: HNE_3238
   KEGG R08639

7. 1D-myo-inositol-3-phosphate lyase (isomerizing) (MNXR60386_i), EC 5.5.1.4
   beta-D-glucose 6-phosphate(2-) ⇌ 1D-myo-inositol 3-phosphate(2-)  (intracellular)
   KEGG R07324

8. 1D-myo-Inositol 3-phosphate phosphohydrolase (MNXR3546_i), EC 3.1.3.25
   H2O + 1D-myo-inositol 3-phosphate(2-) ⇌ myo-inositol + phosphate  (intracellular)
   Genes: HNE_1365 or HNE_3187 or MetaCyc_GI69_226_MONOMER or MetaCyc_GI69_1365_MONOMER
   KEGG R01187